Glycerophospholipid Metabolism in an organism or community that the file does not name (part 1 of 2)
Subsystem of iEcDH1_1363 (pascalaldo/bigg_models_data), a genome-scale metabolic model of an organism or community that the file does not name. It holds 246 reactions and 24 genes.

reaction | equation | compartment | EC | gene rule | PMID
ACPPAT120: acyl-(acyl carrier protein):phosphate acyltransferase (C12:0) | Phosphate + Dodecanoyl-ACP (n-C12:0ACP) + H+ → acyl carrier protein + Dodecanoly-phosphate (n-C12:0) | cytosol | - | EcDH1_2553 and EcDH1_2557 | -
APG3PAT120: acyl-phosphate:glycerol-3-phosphate acyltransferase (C12:0) | Glycerol 3-phosphate + Dodecanoly-phosphate (n-C12:0) → H+ + Phosphate + 1-dodecanoyl-sn-glycerol 3-phosphate | cytosol | - | EcDH1_0641 | -
AGPAT120: 1-tetradecanoyl-sn-glycerol 3-phosphate O-acyltransferase (n-C12:0) | Dodecanoyl-ACP (n-C12:0ACP) + 1-dodecanoyl-sn-glycerol 3-phosphate → acyl carrier protein + 1,2-didodecanoyl-sn-glycerol 3-phosphate | cytosol | 2.3.1.51 | EcDH1_0682 | -
DASYN120: CDP-diacylglycerol synthetase (n-C12:0) | CTP + 1,2-didodecanoyl-sn-glycerol 3-phosphate + H+ → CDP-1,2-didodecanoylglycerol + Diphosphate | cytosol | 2.7.7.41 | EcDH1_3428 | -
CDAPPA120: CDP-Diacylglycerol pyrophostatase (n-C12:0) | CDP-1,2-didodecanoylglycerol + H2O → 1,2-didodecanoyl-sn-glycerol 3-phosphate + CMP + 2 H+ | cytosol | 3.6.1.26 | EcDH1_4067 | -
PAPA120: Phosphatidate phosphatase (n-C12:0) | 1,2-didodecanoyl-sn-glycerol 3-phosphate + H2O → Phosphate + 1,2-Diacyl-sn-glycerol (didodecanoyl, n-C12:0) | cytosol | - | EcDH1_2369 | -
DAGK120: diacylglycerol kinase (n-C12:0) | ATP + 1,2-Diacyl-sn-glycerol (didodecanoyl, n-C12:0) → 1,2-didodecanoyl-sn-glycerol 3-phosphate + H+ + ADP | cytosol | - | EcDH1_3951 | -
PGSA120: Phosphatidylglycerol synthase (n-C12:0) | CDP-1,2-didodecanoylglycerol + Glycerol 3-phosphate → H+ + Phosphatidylglycerophosphate (didodecanoyl, n-C12:0) + CMP | cytosol | 2.7.8.5 | EcDH1_1734 | -
PGPP120: phosphatidylglycerol phosphate phosphatase (n-C14:0) | Phosphatidylglycerophosphate (didodecanoyl, n-C12:0) + H2O → Phosphatidylglycerol (didodecanoyl, n-C12:0) + Phosphate | cytosol | 3.1.3.27 | EcDH1_2369 or EcDH1_3191 | -
LPLIPAL2ATE120: Lysophospholipase L2 (acyltransferase, 2-acyl-glycerophosphoethanolamine, n-C12:0) | 2-Acyl-sn-glycero-3-phosphoethanolamine (n-C12:0) + Phosphatidylglycerol (didodecanoyl, n-C12:0) → acyl phosphatidylglycerol (n-C12:0) + sn-Glycero-3-phosphoethanolamine | cytosol | - | EcDH1_4154 | -
GPDDA2: Glycerophosphodiester phosphodiesterase (Glycerophosphoethanolamine) | sn-Glycero-3-phosphoethanolamine + H2O → H+ + Ethanolamine + Glycerol 3-phosphate | cytosol | 3.1.4.2, 3.1.4.46 | EcDH1_0266 | -
APG3PAT140: acyl-phosphate:glycerol-3-phosphate acyltransferase (C14:0) | Tetradecanoyl-phosphate (n-C14:0) + Glycerol 3-phosphate → Phosphate + 1-tetradecanoyl-sn-glycerol 3-phosphate + H+ | cytosol | - | EcDH1_0641 | -
AGPAT140: 1-tetradecanoyl-sn-glycerol 3-phosphate O-acyltransferase (n-C14:0) | Myristoyl-ACP (n-C14:0ACP) + 1-tetradecanoyl-sn-glycerol 3-phosphate → acyl carrier protein + 1,2-ditetradecanoyl-sn-glycerol 3-phosphate | cytosol | 2.3.1.51 | EcDH1_0682 | -
DASYN140: CDP-diacylglycerol synthetase (n-C14:0) | CTP + 1,2-ditetradecanoyl-sn-glycerol 3-phosphate + H+ → Diphosphate + CDP-1,2-ditetradecanoylglycerol | cytosol | 2.7.7.41 | EcDH1_3428 | -
CDAPPA140: CDP-Diacylglycerol pyrophostatase (n-C14:0) | CDP-1,2-ditetradecanoylglycerol + H2O → 1,2-ditetradecanoyl-sn-glycerol 3-phosphate + CMP + 2 H+ | cytosol | 3.6.1.26 | EcDH1_4067 | -
PAPA140: Phosphatidate phosphatase (n-C14:0) | 1,2-ditetradecanoyl-sn-glycerol 3-phosphate + H2O → Phosphate + 1,2-Diacyl-sn-glycerol (ditetradecanoyl, n-C14:0) | cytosol | - | EcDH1_2369 | -
DAGK140: diacylglycerol kinase (n-C14:0) | ATP + 1,2-Diacyl-sn-glycerol (ditetradecanoyl, n-C14:0) → 1,2-ditetradecanoyl-sn-glycerol 3-phosphate + H+ + ADP | cytosol | - | EcDH1_3951 | -
PGSA140: Phosphatidylglycerol synthase (n-C14:0) | Glycerol 3-phosphate + CDP-1,2-ditetradecanoylglycerol → Phosphatidylglycerophosphate (ditetradecanoyl, n-C14:0) + CMP + H+ | cytosol | - | EcDH1_1734 | -
PGPP140: phosphatidylglycerol phosphate phosphatase (n-C14:0) | Phosphatidylglycerophosphate (ditetradecanoyl, n-C14:0) + H2O → Phosphate + Phosphatidylglycerol (ditetradecanoyl, n-C14:0) | cytosol | - | EcDH1_2369 or EcDH1_3191 | -
LPLIPAL2ATE140: Lysophospholipase L2 (acyltransferase, 2-acyl-glycerophosphoethanolamine, n-C14:0) | 2-Acyl-sn-glycero-3-phosphoethanolamine (n-C14:0) + Phosphatidylglycerol (ditetradecanoyl, n-C14:0) → acyl phosphatidylglycerol (n-C14:0) + sn-Glycero-3-phosphoethanolamine | cytosol | - | EcDH1_4154 | -
LPLIPAL2ATG140: Lysophospholipase L2 (acyltransferase, 2-acyl-glycerophosphoglycerol, n-C14:0) | Phosphatidylglycerol (ditetradecanoyl, n-C14:0) + 2-Acyl-sn-glycero-3-phosphoglycerol (n-C14:0) → acyl phosphatidylglycerol (n-C14:0) + Glycerophosphoglycerol | cytosol | - | EcDH1_4154 | -
GPDDA4: Glycerophosphodiester phosphodiesterase (Glycerophosphoglycerol) | H2O + Glycerophosphoglycerol → Glycerol 3-phosphate + Glycerol + H+ | cytosol | 3.1.4.46 | EcDH1_0266 | -
APG3PAT141: acyl-phosphate:glycerol-3-phosphate acyltransferase (C14:1) | Glycerol 3-phosphate + Tetradecanoyl-phosphate (n-C14:1) → 1-tetradec-7-enoyl-sn-glycerol 3-phosphate + Phosphate + H+ | cytosol | - | EcDH1_0641 | -
AGPAT141: 1-tetradec-7-enoyl-sn-glycerol 3-phosphate O-acyltransferase (n-C14:1) | 1-tetradec-7-enoyl-sn-glycerol 3-phosphate + cis-tetradec-7-enoyl-[acyl-carrier protein] (n-C14:1) → 1,2-ditetradec-7-enoyl-sn-glycerol 3-phosphate + acyl carrier protein | cytosol | 2.3.1.51 | EcDH1_0682 | -
DASYN141: CDP-diacylglycerol synthetase (n-C14:1) | CTP + 1,2-ditetradec-7-enoyl-sn-glycerol 3-phosphate + H+ → CDP-1,2-ditetradec-7-enoylglycerol + Diphosphate | cytosol | 2.7.7.41 | EcDH1_3428 | -
CDAPPA141: CDP-Diacylglycerol pyrophostatase (n-C14:1) | CDP-1,2-ditetradec-7-enoylglycerol + H2O → 1,2-ditetradec-7-enoyl-sn-glycerol 3-phosphate + CMP + 2 H+ | cytosol | 3.6.1.26 | EcDH1_4067 | -
PAPA141: Phosphatidate phosphatase (n-C14:1) | 1,2-ditetradec-7-enoyl-sn-glycerol 3-phosphate + H2O → Phosphate + 1,2-Diacyl-sn-glycerol (ditetradec-7-enoyl, n-C14:1) | cytosol | - | EcDH1_2369 | -
DAGK141: diacylglycerol kinase (n-C14:1) | ATP + 1,2-Diacyl-sn-glycerol (ditetradec-7-enoyl, n-C14:1) → 1,2-ditetradec-7-enoyl-sn-glycerol 3-phosphate + H+ + ADP | cytosol | - | EcDH1_3951 | -
PGSA141: Phosphatidylglycerol synthase (n-C14:1) | CDP-1,2-ditetradec-7-enoylglycerol + Glycerol 3-phosphate → Phosphatidylglycerophosphate (ditetradec-7-enoyl, n-C14:1) + CMP + H+ | cytosol | - | EcDH1_1734 | -
PGPP141: phosphatidylglycerol phosphate phosphatase (n-C14:1) | H2O + Phosphatidylglycerophosphate (ditetradec-7-enoyl, n-C14:1) → Phosphatidylglycerol (ditetradec-7-enoyl, n-C14:1) + Phosphate | cytosol | - | EcDH1_2369 or EcDH1_3191 | -
LPLIPAL2ATE141: Lysophospholipase L2 (acyltransferase, 2-acyl-glycerophosphoethanolamine, n-C14:1) | Phosphatidylglycerol (ditetradec-7-enoyl, n-C14:1) + 2-Acyl-sn-glycero-3-phosphoethanolamine (n-C14:1) → acyl phosphatidylglycerol (n-C14:1) + sn-Glycero-3-phosphoethanolamine | cytosol | - | EcDH1_4154 | -
LPLIPAL2ATG141: Lysophospholipase L2 (acyltransferase, 2-acyl-glycerophosphoglycerol, n-C14:1) | Phosphatidylglycerol (ditetradec-7-enoyl, n-C14:1) + 2-Acyl-sn-glycero-3-phosphoglycerol (n-C14:1) → acyl phosphatidylglycerol (n-C14:1) + Glycerophosphoglycerol | cytosol | - | EcDH1_4154 | -
PSSA141: Phosphatidylserine syntase (n-C14:1) | L-Serine + CDP-1,2-ditetradec-7-enoylglycerol → phosphatidylserine (ditetradec-7-enoyl, n-C14:1) + CMP + H+ | cytosol | - | EcDH1_1083 | -
PSD141: Phosphatidylserine decarboxylase (n-C14:1) | phosphatidylserine (ditetradec-7-enoyl, n-C14:1) + H+ → phosphatidylethanolamine (ditetradec-7-enoyl, n-C14:1) + CO2 | cytosol | - | EcDH1_3830 | -
APG3PAT160: acyl-phosphate:glycerol-3-phosphate acyltransferase (C16:0) | Glycerol 3-phosphate + Hexadecanoyl-phosphate (n-C16:0) → 1-hexadecanoyl-sn-glycerol 3-phosphate + Phosphate + H+ | cytosol | - | EcDH1_0641 | -
AGPAT160: 1-hexadecanoyl-sn-glycerol 3-phosphate O-acyltransferase (n-C16:0) | 1-hexadecanoyl-sn-glycerol 3-phosphate + Palmitoyl-ACP (n-C16:0ACP) → acyl carrier protein + 1,2-dihexadecanoyl-sn-glycerol 3-phosphate | cytosol | 2.3.1.51 | EcDH1_0682 | -
DASYN160: CDP-diacylglycerol synthetase (n-C16:0) | CTP + H+ + 1,2-dihexadecanoyl-sn-glycerol 3-phosphate → CDP-1,2-dihexadecanoylglycerol + Diphosphate | cytosol | 2.7.7.41 | EcDH1_3428 | -
CDAPPA160: CDP-Diacylglycerol pyrophostatase (n-C16:0) | CDP-1,2-dihexadecanoylglycerol + H2O → CMP + 2 H+ + 1,2-dihexadecanoyl-sn-glycerol 3-phosphate | cytosol | 3.6.1.26 | EcDH1_4067 | -
PAPA160: Phosphatidate phosphatase (n-C16:0) | H2O + 1,2-dihexadecanoyl-sn-glycerol 3-phosphate → Phosphate + 1,2-Diacyl-sn-glycerol (dihexadecanoyl, n-C16:0) | cytosol | 3.1.3.4 | EcDH1_2369 | -
DAGK160: diacylglycerol kinase (n-C16:0) | 1,2-Diacyl-sn-glycerol (dihexadecanoyl, n-C16:0) + ATP → H+ + 1,2-dihexadecanoyl-sn-glycerol 3-phosphate + ADP | cytosol | 2.7.1.107 | EcDH1_3951 | -
PGSA160: Phosphatidylglycerol synthase (n-C16:0) | Glycerol 3-phosphate + CDP-1,2-dihexadecanoylglycerol → Phosphatidylglycerophosphate (dihexadecanoyl, n-C16:0) + CMP + H+ | cytosol | 2.7.8.5 | EcDH1_1734 | -
PGPP160: phosphatidylglycerol phosphate phosphatase (n-C16:0) | Phosphatidylglycerophosphate (dihexadecanoyl, n-C16:0) + H2O → Phosphate + Phosphatidylglycerol (dihexadecanoyl, n-C16:0) | cytosol | 3.1.3.27 | EcDH1_3191 or EcDH1_2369 | -
LPLIPAL2ATE160: Lysophospholipase L2 (acyltransferase, 2-acyl-glycerophosphoethanolamine, n-C16:0) | 2-Acyl-sn-glycero-3-phosphoethanolamine (n-C16:0) + Phosphatidylglycerol (dihexadecanoyl, n-C16:0) → sn-Glycero-3-phosphoethanolamine + acyl phosphatidylglycerol (n-C16:0) | cytosol | - | EcDH1_4154 | -
LPLIPAL2ATG160: Lysophospholipase L2 (acyltransferase, 2-acyl-glycerophosphoglycerol, n-C16:0) | 2-Acyl-sn-glycero-3-phosphoglycerol (n-C16:0) + Phosphatidylglycerol (dihexadecanoyl, n-C16:0) → acyl phosphatidylglycerol (n-C16:0) + Glycerophosphoglycerol | cytosol | - | EcDH1_4154 | -
PSSA160: Phosphatidylserine syntase (n-C16:0) | L-Serine + CDP-1,2-dihexadecanoylglycerol → phosphatidylserine (dihexadecanoyl, n-C16:0) + CMP + H+ | cytosol | 2.7.8.8 | EcDH1_1083 | -
PSD160: Phosphatidylserine decarboxylase (n-C16:0) | phosphatidylserine (dihexadecanoyl, n-C16:0) + H+ → phosphatidylethanolamine (dihexadecanoyl, n-C16:0) + CO2 | cytosol | 4.1.1.65 | EcDH1_3830 | -
APG3PAT161: acyl-phosphate:glycerol-3-phosphate acyltransferase (C16:1) | Glycerol 3-phosphate + Hexadecanoyl-phosphate (n-C16:1) → Phosphate + H+ + 1-hexadec-9-enoyl-sn-glycerol 3-phosphate | cytosol | - | EcDH1_0641 | -
AGPAT161: 1-hexadec-7-enoyl-sn-glycerol 3-phosphate O-acyltransferase (n-C16:1) | cis-hexadec-9-enoyl-[acyl-carrier protein] (n-C16:1) + 1-hexadec-9-enoyl-sn-glycerol 3-phosphate → 1,2-dihexadec-9-enoyl-sn-glycerol 3-phosphate + acyl carrier protein | cytosol | 2.3.1.51 | EcDH1_0682 | -
DASYN161: CDP-diacylglycerol synthetase (n-C16:1) | CTP + 1,2-dihexadec-9-enoyl-sn-glycerol 3-phosphate + H+ → Diphosphate + CDP-1,2-dihexadec-9-enoylglycerol | cytosol | 2.7.7.41 | EcDH1_3428 | -
CDAPPA161: CDP-Diacylglycerol pyrophostatase (n-C16:1) | H2O + CDP-1,2-dihexadec-9-enoylglycerol → 1,2-dihexadec-9-enoyl-sn-glycerol 3-phosphate + CMP + 2 H+ | cytosol | 3.6.1.26 | EcDH1_4067 | -
PAPA161: Phosphatidate phosphatase (n-C16:1) | 1,2-dihexadec-9-enoyl-sn-glycerol 3-phosphate + H2O → 1,2-Diacyl-sn-glycerol (dihexadec-9-enoyl, n-C16:1) + Phosphate | cytosol | - | EcDH1_2369 | -
DAGK161: diacylglycerol kinase (n-C16:1) | 1,2-Diacyl-sn-glycerol (dihexadec-9-enoyl, n-C16:1) + ATP → 1,2-dihexadec-9-enoyl-sn-glycerol 3-phosphate + H+ + ADP | cytosol | - | EcDH1_3951 | -
PGSA161: Phosphatidylglycerol synthase (n-C16:1) | Glycerol 3-phosphate + CDP-1,2-dihexadec-9-enoylglycerol → Phosphatidylglycerophosphate (dihexadec-9-enoyl, n-C16:1) + CMP + H+ | cytosol | 2.7.8.5 | EcDH1_1734 | -
PGPP161: phosphatidylglycerol phosphate phosphatase (n-C16:1) | Phosphatidylglycerophosphate (dihexadec-9-enoyl, n-C16:1) + H2O → Phosphate + Phosphatidylglycerol (dihexadec-9-enoyl, n-C16:1) | cytosol | 3.1.3.27 | EcDH1_2369 or EcDH1_3191 | -
CFAS160G: cyclopropane fatty acid synthase (Phosphatidylglycerol, n-C16:0) | 2 S-Adenosyl-L-methionine + Phosphatidylglycerol (dihexadec-9-enoyl, n-C16:1) → cyclopropane phosphatidylglycerol (dihexadec-9,10-cyclo-anoyl, n-C16:0 cyclo) + 2 S-Adenosyl-L-homocysteine + 2 H+ | cytosol | 2.1.1.79 | EcDH1_1979 | -
LPLIPAL2ATE161: Lysophospholipase L2 (acyltransferase, 2-acyl-glycerophosphoethanolamine, n-C16:1) | 2-Acyl-sn-glycero-3-phosphoethanolamine (n-C16:1) + Phosphatidylglycerol (dihexadec-9-enoyl, n-C16:1) → sn-Glycero-3-phosphoethanolamine + acyl phosphatidylglycerol (n-C16:1) | cytosol | - | EcDH1_4154 | -
LPLIPAL2ATG161: Lysophospholipase L2 (acyltransferase, 2-acyl-glycerophosphoglycerol, n-C16:1) | 2-Acyl-sn-glycero-3-phosphoglycerol (n-C16:1) + Phosphatidylglycerol (dihexadec-9-enoyl, n-C16:1) → Glycerophosphoglycerol + acyl phosphatidylglycerol (n-C16:1) | cytosol | - | EcDH1_4154 | -
PSSA161: Phosphatidylserine syntase (n-C16:1) | CDP-1,2-dihexadec-9-enoylglycerol + L-Serine → phosphatidylserine (dihexadec-9-enoyl, n-C16:1) + CMP + H+ | cytosol | 2.7.8.8 | EcDH1_1083 | -
PSD161: Phosphatidylserine decarboxylase (n-C16:1) | H+ + phosphatidylserine (dihexadec-9-enoyl, n-C16:1) → phosphatidylethanolamine (dihexadec-9enoyl, n-C16:1) + CO2 | cytosol | 4.1.1.65 | EcDH1_3830 | -
CFAS160E: cyclopropane fatty acid synthase (Phosphatidylethanolamine, n-C16:0) | 2 S-Adenosyl-L-methionine + phosphatidylethanolamine (dihexadec-9enoyl, n-C16:1) → cyclopropane phosphatidylethanolamine (dihexadec-9,10-cyclo-anoyl, n-C16:0 cyclo) + 2 S-Adenosyl-L-homocysteine + 2 H+ | cytosol | 2.1.1.79 | EcDH1_1979 | -
APG3PAT180: acyl-phosphate:glycerol-3-phosphate acyltransferase (C18:0) | Glycerol 3-phosphate + Octadecanoyl-phosphate (n-C18:0) → Phosphate + H+ + 1-octadecanoyl-sn-glycerol 3-phosphate | cytosol | - | EcDH1_0641 | -
AGPAT180: 1-octadecanoyl-sn-glycerol 3-phosphate O-acyltransferase (n-C18:0) | Octadecanoyl-ACP (n-C18:0ACP) + 1-octadecanoyl-sn-glycerol 3-phosphate → acyl carrier protein + 1,2-dioctadecanoyl-sn-glycerol 3-phosphate | cytosol | 2.3.1.51 | EcDH1_0682 | -
DASYN180: CDP-diacylglycerol synthetase (n-C18:0) | CTP + 1,2-dioctadecanoyl-sn-glycerol 3-phosphate + H+ → Diphosphate + CDP-1,2-dioctadecanoylglycerol | cytosol | 2.7.7.41 | EcDH1_3428 | -
CDAPPA180: CDP-Diacylglycerol pyrophostatase (n-C18:0) | CDP-1,2-dioctadecanoylglycerol + H2O → 1,2-dioctadecanoyl-sn-glycerol 3-phosphate + CMP + 2 H+ | cytosol | 3.6.1.26 | EcDH1_4067 | -
PAPA180: Phosphatidate phosphatase (n-C18:0) | 1,2-dioctadecanoyl-sn-glycerol 3-phosphate + H2O → Phosphate + 1,2-Diacyl-sn-glycerol (dioctadecanoyl, n-C18:0) | cytosol | - | EcDH1_2369 | -
DAGK180: diacylglycerol kinase (n-C18:0) | ATP + 1,2-Diacyl-sn-glycerol (dioctadecanoyl, n-C18:0) → 1,2-dioctadecanoyl-sn-glycerol 3-phosphate + H+ + ADP | cytosol | - | EcDH1_3951 | -
PGSA180: Phosphatidylglycerol synthase (n-C18:0) | Glycerol 3-phosphate + CDP-1,2-dioctadecanoylglycerol → Phosphatidylglycerophosphate (dioctadecanoyl, n-C18:0) + CMP + H+ | cytosol | 2.7.8.5 | EcDH1_1734 | -
PGPP180: phosphatidylglycerol phosphate phosphatase (n-C18:0) | H2O + Phosphatidylglycerophosphate (dioctadecanoyl, n-C18:0) → Phosphate + Phosphatidylglycerol (dioctadecanoyl, n-C18:0) | cytosol | 3.1.3.27 | EcDH1_3191 or EcDH1_2369 | -
LPLIPAL2ATE180: Lysophospholipase L2 (acyltransferase, 2-acyl-glycerophosphoethanolamine, n-C18:0) | 2-Acyl-sn-glycero-3-phosphoethanolamine (n-C18:0) + Phosphatidylglycerol (dioctadecanoyl, n-C18:0) → acyl phosphatidylglycerol (n-C18:0) + sn-Glycero-3-phosphoethanolamine | cytosol | - | EcDH1_4154 | -
LPLIPAL2ATG180: Lysophospholipase L2 (acyltransferase, 2-acyl-glycerophosphoglycerol, n-C18:0) | 2-Acyl-sn-glycero-3-phosphoglycerol (n-C18:0) + Phosphatidylglycerol (dioctadecanoyl, n-C18:0) → acyl phosphatidylglycerol (n-C18:0) + Glycerophosphoglycerol | cytosol | - | EcDH1_4154 | -
PSSA180: Phosphatidylserine syntase (n-C18:0) | L-Serine + CDP-1,2-dioctadecanoylglycerol → phosphatidylserine (dioctadecanoyl, n-C18:0) + CMP + H+ | cytosol | 2.7.8.8 | EcDH1_1083 | -
PSD180: Phosphatidylserine decarboxylase (n-C18:0) | phosphatidylserine (dioctadecanoyl, n-C18:0) + H+ → phosphatidylethanolamine (dioctadecanoyl, n-C18:0) + CO2 | cytosol | 4.1.1.65 | EcDH1_3830 | -
APG3PAT181: acyl-phosphate:glycerol-3-phosphate acyltransferase (C18:1) | Glycerol 3-phosphate + Octadecanoyl-phosphate (n-C18:1) → Phosphate + 1-octadec-11-enoyl-sn-glycerol 3-phosphate + H+ | cytosol | - | EcDH1_0641 | -
AGPAT181: 1-octadec-7-enoyl-sn-glycerol 3-phosphate O-acyltransferase (n-C18:1) | cis-octadec-11-enoyl-[acyl-carrier protein] (n-C18:1) + 1-octadec-11-enoyl-sn-glycerol 3-phosphate → 1,2-dioctadec-11-enoyl-sn-glycerol 3-phosphate + acyl carrier protein | cytosol | 2.3.1.51 | EcDH1_0682 | -
DASYN181: CDP-diacylglycerol synthetase (n-C18:1) | CTP + 1,2-dioctadec-11-enoyl-sn-glycerol 3-phosphate + H+ → Diphosphate + CDP-1,2-dioctadec-11-enoylglycerol | cytosol | 2.7.7.41 | EcDH1_3428 | -
CDAPPA181: CDP-Diacylglycerol pyrophostatase (n-C18:1) | CDP-1,2-dioctadec-11-enoylglycerol + H2O → 1,2-dioctadec-11-enoyl-sn-glycerol 3-phosphate + CMP + 2 H+ | cytosol | 3.6.1.26 | EcDH1_4067 | -
PAPA181: Phosphatidate phosphatase (n-C18:1) | 1,2-dioctadec-11-enoyl-sn-glycerol 3-phosphate + H2O → 1,2-Diacyl-sn-glycerol (dioctadec-11-enoyl, n-C18:1) + Phosphate | cytosol | - | EcDH1_2369 | -
DAGK181: diacylglycerol kinase (n-C18:1) | 1,2-Diacyl-sn-glycerol (dioctadec-11-enoyl, n-C18:1) + ATP → 1,2-dioctadec-11-enoyl-sn-glycerol 3-phosphate + H+ + ADP | cytosol | - | EcDH1_3951 | -
PGSA181: Phosphatidylglycerol synthase (n-C18:1) | Glycerol 3-phosphate + CDP-1,2-dioctadec-11-enoylglycerol → Phosphatidylglycerophosphate (dioctadec-11-enoyl, n-C18:1) + CMP + H+ | cytosol | 2.7.8.5 | EcDH1_1734 | -
PGPP181: phosphatidylglycerol phosphate phosphatase (n-C18:1) | Phosphatidylglycerophosphate (dioctadec-11-enoyl, n-C18:1) + H2O → Phosphate + Phosphatidylglycerol (dioctadec-11-enoyl, n-C18:1) | cytosol | 3.1.3.27 | EcDH1_2369 or EcDH1_3191 | -
CFAS180G: cyclopropane fatty acid synthase (Phosphatidylglycerol, n-C18:0) | 2 S-Adenosyl-L-methionine + Phosphatidylglycerol (dioctadec-11-enoyl, n-C18:1) → 2 S-Adenosyl-L-homocysteine + 2 H+ + cyclopropane phosphatidylglycerol (dioctadec-11,12-cyclo-anoyl, n-C18:0 cyclo) | cytosol | 2.1.1.79 | EcDH1_1979 | -
LPLIPAL2ATE181: Lysophospholipase L2 (acyltransferase, 2-acyl-glycerophosphoethanolamine, n-C18:1) | 2-Acyl-sn-glycero-3-phosphoethanolamine (n-C18:1) + Phosphatidylglycerol (dioctadec-11-enoyl, n-C18:1) → sn-Glycero-3-phosphoethanolamine + acyl phosphatidylglycerol (n-C18:1) | cytosol | - | EcDH1_4154 | -
LPLIPAL2ATG181: Lysophospholipase L2 (acyltransferase, 2-acyl-glycerophosphoglycerol, n-C18:1) | 2-Acyl-sn-glycero-3-phosphoglycerol (n-C18:1) + Phosphatidylglycerol (dioctadec-11-enoyl, n-C18:1) → acyl phosphatidylglycerol (n-C18:1) + Glycerophosphoglycerol | cytosol | - | EcDH1_4154 | -
PSSA181: Phosphatidylserine syntase (n-C18:1) | L-Serine + CDP-1,2-dioctadec-11-enoylglycerol → phosphatidylserine (dioctadec-11-enoyl, n-C18:1) + CMP + H+ | cytosol | 2.7.8.8 | EcDH1_1083 | -
PSD181: Phosphatidylserine decarboxylase (n-C18:1) | phosphatidylserine (dioctadec-11-enoyl, n-C18:1) + H+ → phosphatidylethanolamine (dioctadec-11-enoyl, n-C18:1) + CO2 | cytosol | 4.1.1.65 | EcDH1_3830 | -
CFAS180E: cyclopropane fatty acid synthase (Phosphatidylethanolamine, n-C18:0) | 2 S-Adenosyl-L-methionine + phosphatidylethanolamine (dioctadec-11-enoyl, n-C18:1) → cyclopropane phosphatidylethanolamine (dioctadec-11,12-cyclo-anoyl, n-C18:0 cyclo) + 2 S-Adenosyl-L-homocysteine + 2 H+ | cytosol | 2.1.1.79 | EcDH1_1979 | -
G3PAT120: glycerol-3-phosphate acyltransferase (C12:0) | Glycerol 3-phosphate + Dodecanoyl-ACP (n-C12:0ACP) → acyl carrier protein + 1-dodecanoyl-sn-glycerol 3-phosphate | cytosol | 2.3.1.15 | EcDH1_2553 and EcDH1_3952 | -
G3PAT140: glycerol-3-phosphate acyltransferase (C14:0) | Myristoyl-ACP (n-C14:0ACP) + Glycerol 3-phosphate → 1-tetradecanoyl-sn-glycerol 3-phosphate + acyl carrier protein | cytosol | 2.3.1.15 | EcDH1_2553 and EcDH1_3952 | -
G3PAT141: glycerol-3-phosphate acyltransferase (C14:1) | cis-tetradec-7-enoyl-[acyl-carrier protein] (n-C14:1) + Glycerol 3-phosphate → 1-tetradec-7-enoyl-sn-glycerol 3-phosphate + acyl carrier protein | cytosol | 2.3.1.15 | EcDH1_2553 and EcDH1_3952 | -
G3PAT160: glycerol-3-phosphate acyltransferase (C16:0) | Palmitoyl-ACP (n-C16:0ACP) + Glycerol 3-phosphate → 1-hexadecanoyl-sn-glycerol 3-phosphate + acyl carrier protein | cytosol | 2.3.1.15 | EcDH1_2553 and EcDH1_3952 | -
G3PAT161: glycerol-3-phosphate acyltransferase (C16:1) | cis-hexadec-9-enoyl-[acyl-carrier protein] (n-C16:1) + Glycerol 3-phosphate → acyl carrier protein + 1-hexadec-9-enoyl-sn-glycerol 3-phosphate | cytosol | 2.3.1.15 | EcDH1_2553 and EcDH1_3952 | -
G3PAT180: glycerol-3-phosphate acyltransferase (C18:0) | Octadecanoyl-ACP (n-C18:0ACP) + Glycerol 3-phosphate → acyl carrier protein + 1-octadecanoyl-sn-glycerol 3-phosphate | cytosol | 2.3.1.15 | EcDH1_2553 and EcDH1_3952 | -
G3PAT181: glycerol-3-phosphate acyltransferase (C18:1) | cis-octadec-11-enoyl-[acyl-carrier protein] (n-C18:1) + Glycerol 3-phosphate → acyl carrier protein + 1-octadec-11-enoyl-sn-glycerol 3-phosphate | cytosol | 2.3.1.15 | EcDH1_2553 and EcDH1_3952 | -
PSSA140: Phosphatidylserine syntase (n-C14:0) | L-Serine + CDP-1,2-ditetradecanoylglycerol → phosphatidylserine (ditetradecanoyl, n-C14:0) + CMP + H+ | cytosol | - | EcDH1_1083 | -
PSD140: Phosphatidylserine decarboxylase (n-C14:0) | phosphatidylserine (ditetradecanoyl, n-C14:0) + H+ → CO2 + phosphatidylethanolamine (ditetradecanoyl, n-C14:0) | cytosol | - | EcDH1_3830 | -
LPLIPAL2ATG120: Lysophospholipase L2 (acyltransferase, 2-acyl-glycerophosphoglycerol, n-C12:0) | Phosphatidylglycerol (didodecanoyl, n-C12:0) + 2-Acyl-sn-glycero-3-phosphoglycerol (n-C12:0) → acyl phosphatidylglycerol (n-C12:0) + Glycerophosphoglycerol | cytosol | - | EcDH1_4154 | -
PSSA120: Phosphatidylserine syntase (n-C12:0) | CDP-1,2-didodecanoylglycerol + L-Serine → H+ + CMP + phosphatidylserine (didodecanoyl, n-C12:0) | cytosol | 2.7.8.8 | EcDH1_1083 | -
PSD120: Phosphatidylserine decarboxylase (n-C12:0) | H+ + phosphatidylserine (didodecanoyl, n-C12:0) → phosphatidylethanolamine (didodecanoyl, n-C12:0) + CO2 | cytosol | 4.1.1.65 | EcDH1_3830 | -
APH120: acylphosphatase (C12:0) | H2O + Dodecanoly-phosphate (n-C12:0) → Dodecanoate (n-C12:0) + Phosphate + 2 H+ | cytosol | - | EcDH1_2675 | -
2AGPEAT120: 2-acyl-glycerophospho-ethanolamine acyltransferase (n-C12:0) | 2-Acyl-sn-glycero-3-phosphoethanolamine (n-C12:0) + ATP + Dodecanoate (n-C12:0) → phosphatidylethanolamine (didodecanoyl, n-C12:0) + AMP + Diphosphate | cytosol | - | EcDH1_0854 | -
2AGPGAT120: 2-acyl-glycerophospho-glycerol acyltransferase (n-C12:0) | ATP + Dodecanoate (n-C12:0) + 2-Acyl-sn-glycero-3-phosphoglycerol (n-C12:0) → Phosphatidylglycerol (didodecanoyl, n-C12:0) + AMP + Diphosphate | cytosol | - | EcDH1_0854 | -
ACPPAT140: acyl-(acyl carrier protein):phosphate acyltransferase (C14:0) | Myristoyl-ACP (n-C14:0ACP) + Phosphate + H+ → Tetradecanoyl-phosphate (n-C14:0) + acyl carrier protein | cytosol | - | EcDH1_2553 and EcDH1_2557 | -
APH140: acylphosphatase (C14:0) | Tetradecanoyl-phosphate (n-C14:0) + H2O → Phosphate + tetradecanoate (n-C14:0) + 2 H+ | cytosol | - | EcDH1_2675 | -
2AGPEAT140: 2-acyl-glycerophospho-ethanolamine acyltransferase (n-C14:0) | 2-Acyl-sn-glycero-3-phosphoethanolamine (n-C14:0) + ATP + tetradecanoate (n-C14:0) → AMP + Diphosphate + phosphatidylethanolamine (ditetradecanoyl, n-C14:0) | cytosol | - | EcDH1_0854 | -
2AGPGAT140: 2-acyl-glycerophospho-glycerol acyltransferase (n-C14:0) | 2-Acyl-sn-glycero-3-phosphoglycerol (n-C14:0) + tetradecanoate (n-C14:0) + ATP → Phosphatidylglycerol (ditetradecanoyl, n-C14:0) + AMP + Diphosphate | cytosol | - | EcDH1_0854 | -
ACPPAT141: acyl-(acyl carrier protein):phosphate acyltransferase (C14:1) | cis-tetradec-7-enoyl-[acyl-carrier protein] (n-C14:1) + Phosphate + H+ → Tetradecanoyl-phosphate (n-C14:1) + acyl carrier protein | cytosol | - | EcDH1_2553 and EcDH1_2557 | -
APH141: acylphosphatase (C14:1) | Tetradecanoyl-phosphate (n-C14:1) + H2O → Phosphate + tetradecenoate (n-C14:1) + 2 H+ | cytosol | - | EcDH1_2675 | -
2AGPEAT141: 2-acyl-glycerophospho-ethanolamine acyltransferase (n-C14:1) | ATP + tetradecenoate (n-C14:1) + 2-Acyl-sn-glycero-3-phosphoethanolamine (n-C14:1) → AMP + phosphatidylethanolamine (ditetradec-7-enoyl, n-C14:1) + Diphosphate | cytosol | - | EcDH1_0854 | -
2AGPGAT141: 2-acyl-glycerophospho-glycerol acyltransferase (n-C14:1) | 2-Acyl-sn-glycero-3-phosphoglycerol (n-C14:1) + tetradecenoate (n-C14:1) + ATP → Phosphatidylglycerol (ditetradec-7-enoyl, n-C14:1) + Diphosphate + AMP | cytosol | - | EcDH1_0854 | -
ACPPAT160: acyl-(acyl carrier protein):phosphate acyltransferase (C16:0) | Palmitoyl-ACP (n-C16:0ACP) + Phosphate + H+ → acyl carrier protein + Hexadecanoyl-phosphate (n-C16:0) | cytosol | - | EcDH1_2553 and EcDH1_2557 | -
APH160: acylphosphatase (C16:0) | Hexadecanoyl-phosphate (n-C16:0) + H2O → Hexadecanoate (n-C16:0) + Phosphate + 2 H+ | cytosol | - | EcDH1_2675 | -
2AGPEAT160: 2-acyl-glycerophospho-ethanolamine acyltransferase (n-C16:0) | Hexadecanoate (n-C16:0) + 2-Acyl-sn-glycero-3-phosphoethanolamine (n-C16:0) + ATP → phosphatidylethanolamine (dihexadecanoyl, n-C16:0) + Diphosphate + AMP | cytosol | 2.3.1.40 | EcDH1_0854 | -
2AGPGAT160: 2-acyl-glycerophospho-glycerol acyltransferase (n-C16:0) | Hexadecanoate (n-C16:0) + 2-Acyl-sn-glycero-3-phosphoglycerol (n-C16:0) + ATP → Phosphatidylglycerol (dihexadecanoyl, n-C16:0) + Diphosphate + AMP | cytosol | - | EcDH1_0854 | -
ACPPAT161: acyl-(acyl carrier protein):phosphate acyltransferase (C16:1) | cis-hexadec-9-enoyl-[acyl-carrier protein] (n-C16:1) + Phosphate + H+ → acyl carrier protein + Hexadecanoyl-phosphate (n-C16:1) | cytosol | - | EcDH1_2553 and EcDH1_2557 | -
APH161: acylphosphatase (C16:1) | Hexadecanoyl-phosphate (n-C16:1) + H2O → Hexadecenoate (n-C16:1) + Phosphate + 2 H+ | cytosol | - | EcDH1_2675 | -
2AGPEAT161: 2-acyl-glycerophospho-ethanolamine acyltransferase (n-C16:1) | 2-Acyl-sn-glycero-3-phosphoethanolamine (n-C16:1) + Hexadecenoate (n-C16:1) + ATP → phosphatidylethanolamine (dihexadec-9enoyl, n-C16:1) + AMP + Diphosphate | cytosol | - | EcDH1_0854 | -
2AGPGAT161: 2-acyl-glycerophospho-glycerol acyltransferase (n-C16:1) | Hexadecenoate (n-C16:1) + 2-Acyl-sn-glycero-3-phosphoglycerol (n-C16:1) + ATP → Diphosphate + AMP + Phosphatidylglycerol (dihexadec-9-enoyl, n-C16:1) | cytosol | - | EcDH1_0854 | -
ACPPAT180: acyl-(acyl carrier protein):phosphate acyltransferase (C18:0) | Phosphate + Octadecanoyl-ACP (n-C18:0ACP) + H+ → acyl carrier protein + Octadecanoyl-phosphate (n-C18:0) | cytosol | - | EcDH1_2553 and EcDH1_2557 | -
APH180: acylphosphatase (C18:0) | H2O + Octadecanoyl-phosphate (n-C18:0) → Phosphate + octadecanoate (n-C18:0) + 2 H+ | cytosol | - | EcDH1_2675 | -
2AGPEAT180: 2-acyl-glycerophospho-ethanolamine acyltransferase (n-C18:0) | octadecanoate (n-C18:0) + ATP + 2-Acyl-sn-glycero-3-phosphoethanolamine (n-C18:0) → AMP + Diphosphate + phosphatidylethanolamine (dioctadecanoyl, n-C18:0) | cytosol | 2.3.1.40 | EcDH1_0854 | -
2AGPGAT180: 2-acyl-glycerophospho-glycerol acyltransferase (n-C18:0) | octadecanoate (n-C18:0) + ATP + 2-Acyl-sn-glycero-3-phosphoglycerol (n-C18:0) → Diphosphate + AMP + Phosphatidylglycerol (dioctadecanoyl, n-C18:0) | cytosol | - | EcDH1_0854 | -
ACPPAT181: acyl-(acyl carrier protein):phosphate acyltransferase (C18:1) | H+ + cis-octadec-11-enoyl-[acyl-carrier protein] (n-C18:1) + Phosphate → Octadecanoyl-phosphate (n-C18:1) + acyl carrier protein | cytosol | - | EcDH1_2553 and EcDH1_2557 | -
APH181: acylphosphatase (C18:1) | Octadecanoyl-phosphate (n-C18:1) + H2O → octadecenoate (n-C18:1) + Phosphate + 2 H+ | cytosol | - | EcDH1_2675 | -
2AGPEAT181: 2-acyl-glycerophospho-ethanolamine acyltransferase (n-C18:1) | octadecenoate (n-C18:1) + 2-Acyl-sn-glycero-3-phosphoethanolamine (n-C18:1) + ATP → phosphatidylethanolamine (dioctadec-11-enoyl, n-C18:1) + Diphosphate + AMP | cytosol | - | EcDH1_0854 | -